Pathway: Homologous recombination - Chlamydia pneumoniae LPCoLN
KEGG pathway clp03440
Organism: Chlamydia pneumoniae LPCoLN (Prokaryotes > Bacteria > Chlamydiota > Chlamydia)
Projected from a reference pathway through KEGG orthologs, so not all of it need apply to this organism.
Only part of this genome's gene assignments is listed here.
Class: Genetic Information Processing > Replication and repair

Homologous recombination (HR) is essential for the accurate repair of DNA double-strand breaks (DSBs), potentially lethal lesions. HR takes place in the late S-G2 phase of the cell cycle and involves the generation of a single-stranded region of DNA, followed by strand invasion, formation of a Holliday junction, DNA synthesis using the intact strand as a template, branch migration and resolution. It is investigated that RecA/Rad51 family proteins play a central role. The breast cancer susceptibility protein Brca2 and the RecQ helicase BLM (Bloom syndrome mutated) are tumor suppressors that maintain genome integrity, at least in part, through HR.

## Genes
- pnpA (CPK_ORF00424): polyribonucleotide nucleotidyltransferase [K00962; EC 2.7.7.8]
- ruvC (CPK_ORF00021): crossover junction endodeoxyribonuclease RuvC [K01159; EC 3.1.21.10]
- dnaB (CPK_ORF00016): replicative DNA helicase [K02314; EC 5.6.2.3]
- dnaB (CPK_ORFA00005): replicative DNA helicase [K02314; EC 5.6.2.3]
- dnaG (CPK_ORF00355): DNA primase [K02316; EC 2.7.7.101]
- dnaE (CPK_ORF00066): DNA polymerase III, alpha subunit [K02337; EC 2.7.7.7]
- dnaN (CPK_ORF00848): DNA polymerase III, beta subunit [K02338; EC 2.7.7.7]
- CPK_ORF00893: DNA polymerase III, delta subunit [K02340; EC 2.7.7.7]
- CPK_ORF00055: exonuclease, DNA polymerase III, epsilon subunit family [K02342; EC 2.7.7.7]
- CPK_ORF00919: exonuclease, DNA polymerase III, epsilon subunit family [K02342; EC 2.7.7.7]
- dnaX (CPK_ORF00544): DNA polymerase III, subunits gamma and tau [K02343; EC 2.7.7.7]
- CPK_ORF00779: conserved hypothetical protein [K02343; EC 2.7.7.7]
- ruvB (CPK_ORF00900): holliday junction DNA helicase RuvB [K03551; EC 5.6.2.4]
- recA (CPK_ORF00168): protein RecA [K03553]
- CPK_ORF00158: putative exodeoxyribonuclease V, alpha subunit [K03581; EC 3.1.11.5]
- CPK_ORF00635: helicase, RecD/TraA family [K03581; EC 3.1.11.5]
- recB (CPK_ORF00145): exodeoxyribonuclease V, beta subunit [K03582; EC 3.1.11.5]
- CPK_ORF00143: putative exodeoxyribonuclease V, gamma subunit [K03583; EC 3.1.11.5]
- recO (CPK_ORF01106): DNA repair protein RecO [K03584]
- pcrA (CPK_ORF00178): ATP-dependent DNA helicase pcrA [K03657; EC 5.6.2.4]
- priA (CPK_ORF00334): primosomal protein N' [K04066; EC 5.6.2.4]
- recR (CPK_ORF00807): recombination protein RecR [K06187]
- recJ (CPK_ORF01077): single-stranded-DNA-specific exonuclease RecJ [K07462; EC 3.1.-.-]
